Nucleotide salvage pathway in Streptococcus mutans W6
Subsystem of AGORA2 Streptococcus mutans W6, a genome-scale metabolic model of Streptococcus mutans W6, version 2.01. It holds 4 reactions and 7 genes.

reaction | equation | compartment | EC | gene rule | PMID
Adenine Phosphoribosyltransferase | Adenine + 5-Phospho-alpha-D-ribose 1-diphosphate → AMP + Diphosphate | cytosol | 2.4.2.7, 2.4.2.8 | WP_002266213.1 or SMU78_RS03800 | -
Guanine Phosphoribosyltransferase | Guanine + 5-Phospho-alpha-D-ribose 1-diphosphate → GMP + Diphosphate | cytosol | 2.4.2.22, 2.4.2.7, 2.4.2.8 | SMU78_RS04355 or hpt | -
Hypoxanthine Phosphoribosyltransferase (Hypoxanthine) | Hypoxanthine + 5-Phospho-alpha-D-ribose 1-diphosphate → IMP + Diphosphate | cytosol | 2.4.2.8 | SMU78_RS04355 or hpt | -
uracil phosphoribosyltransferase | 5-Phospho-alpha-D-ribose 1-diphosphate + uracil → Diphosphate + UMP | cytosol | 2.4.2.9 | (upp or SMU78_RS09620 or SMU78_RS06540) and SMU78_RS09620 | -